BV (cumbof/muODE), a genome-scale metabolic model of an organism or community that the file does not name: subsystems with one or two reactions (part 1 of 3)

- H+ + 2 Glyoxalate → CO2 + Tartronate semialdehyde in the cytosol. glyoxylate carboxy-lyase (dimerizing; tartronate-semialdehyde-forming) (EC 4.1.1.47), encoded by CP000139_1_2582.
- ATP + Glycerate → H+ + ADP + 2-Phospho-D-glycerate in the cytosol. ATP:(R)-glycerate 2-phosphotransferase (EC 2.7.1.165), encoded by CP000139_1_1639.
Subsystem: glycolate and glyoxylate degradation I

- H2O + ATP → H+ + Phosphate + ADP in the cytosol. ATP phosphohydrolase (protein-secreting) (EC 7.1.2.2), encoded by CP000139_1_3032 or CP000139_1_3594 or CP000139_1_3585 or CP000139_1_4211 or CP000139_1_547.
- H+ [cytosol] + Phosphate [cytosol] + ADP [cytosol] + 4 Na+ [extracellular space] → H2O [cytosol] + ATP [cytosol] + 4 Na+ [cytosol]. Na+ F1FO ATP synthase (EC 7.2.2.1), encoded by CP000139_1_3032 or CP000139_1_3594.
Subsystem: NA-F0F1ATPSYN

- H2O + ATP → H+ + Phosphate + ADP in the cytosol. ATP phosphohydrolase (protein-secreting) (EC 7.1.2.2), encoded by CP000139_1_3032 or CP000139_1_3594 or CP000139_1_3585 or CP000139_1_4211 or CP000139_1_547.
- H2O [cytosol] + ATP [cytosol] + Phosphate [extracellular space] → H+ [cytosol] + 2 Phosphate [cytosol] + ADP [cytosol]. phosphate-transporting ATPase (EC 7.3.2.1), encoded by CP000139_1_3612 or CP000139_1_3965.
Subsystem: PI-ABC-TRANS

- H2O + ATP → H+ + Phosphate + ADP in the cytosol. ATP phosphohydrolase (protein-secreting) (EC 7.1.2.2), encoded by CP000139_1_3032 or CP000139_1_3594 or CP000139_1_3585 or CP000139_1_4211 or CP000139_1_547.
- H2O [cytosol] + ATP [cytosol] + Arsenite [cytosol] → H+ [cytosol] + Phosphate [cytosol] + ADP [cytosol] + Arsenite [extracellular space]. arsenite efflux via ATP hydrolysis (periplasm) (EC 7.3.2.7), encoded by CP000139_1_4211.
Subsystem: arsenate detoxification III (mycothiol)

- H2O + ATP → H+ + Phosphate + ADP in the cytosol. ATP phosphohydrolase (protein-secreting) (EC 7.1.2.2), encoded by CP000139_1_3032 or CP000139_1_3594 or CP000139_1_3585 or CP000139_1_4211 or CP000139_1_547.
- H2O [cytosol] + ATP [cytosol] + Arsenite [cytosol] → H+ [cytosol] + Phosphate [cytosol] + ADP [cytosol] + Arsenite [extracellular space]. arsenite efflux via ATP hydrolysis (periplasm) (EC 7.3.2.7), encoded by CP000139_1_4211.
Subsystem: arsenate detoxification II

- H2O + ATP → H+ + Phosphate + ADP in the cytosol. ATP phosphohydrolase (protein-secreting) (EC 7.1.2.2), encoded by CP000139_1_3032 or CP000139_1_3594 or CP000139_1_3585 or CP000139_1_4211 or CP000139_1_547.
- H2O [cytosol] + ATP [cytosol] + Molybdate [extracellular space] → H+ [cytosol] + Phosphate [cytosol] + ADP [cytosol] + Molybdate [cytosol]. ATP phosphohydrolase (molybdate-importing) (EC 3.6.3.29, 3.A.1.8.-), no gene assigned.
Subsystem: molybdenum cofactor biosynthesis

- H2O + ATP → H+ + Phosphate + ADP in the cytosol. ATP phosphohydrolase (protein-secreting) (EC 7.1.2.2), encoded by CP000139_1_3032 or CP000139_1_3594 or CP000139_1_3585 or CP000139_1_4211 or CP000139_1_547.
- H2O [cytosol] + ATP [cytosol] + Arsenite [cytosol] → H+ [cytosol] + Phosphate [cytosol] + ADP [cytosol] + Arsenite [extracellular space]. arsenite efflux via ATP hydrolysis (periplasm) (EC 7.3.2.7), encoded by CP000139_1_4211.
Subsystem: roxarsone degradation I

- H2O + ATP → H+ + Phosphate + ADP in the cytosol. ATP phosphohydrolase (protein-secreting) (EC 7.1.2.2), encoded by CP000139_1_3032 or CP000139_1_3594 or CP000139_1_3585 or CP000139_1_4211 or CP000139_1_547.
- H2O [cytosol] + ATP [cytosol] + kdo2-lipid a [cytosol] → H+ [cytosol] + Phosphate [cytosol] + ADP [cytosol] + kdo2-lipid a [extracellular space]. ATP phosphohydrolase (lipopolysaccharide-exporting) (EC 7.5.2.5), encoded by CP000139_1_1084.
Subsystem: PWY-8421

- H2O + ATP → H+ + Phosphate + ADP in the cytosol. ATP phosphohydrolase (protein-secreting) (EC 7.1.2.2), encoded by CP000139_1_3032 or CP000139_1_3594 or CP000139_1_3585 or CP000139_1_4211 or CP000139_1_547.
- H2O [cytosol] + ATP [cytosol] + kdo2-lipid a [cytosol] → H+ [cytosol] + Phosphate [cytosol] + ADP [cytosol] + kdo2-lipid a [extracellular space]. ATP phosphohydrolase (lipopolysaccharide-exporting) (EC 7.5.2.5), encoded by CP000139_1_1084.
Subsystem: PWY-8422

- H2O + ATP → H+ + Phosphate + ADP in the cytosol. ATP phosphohydrolase (protein-secreting) (EC 7.1.2.2), encoded by CP000139_1_3032 or CP000139_1_3594 or CP000139_1_3585 or CP000139_1_4211 or CP000139_1_547.
- H2O [cytosol] + ATP [cytosol] + kdo2-lipid a [cytosol] → H+ [cytosol] + Phosphate [cytosol] + ADP [cytosol] + kdo2-lipid a [extracellular space]. ATP phosphohydrolase (lipopolysaccharide-exporting) (EC 7.5.2.5), encoded by CP000139_1_1084.
Subsystem: PWY-8423

- H2O + ATP → H+ + Phosphate + ADP in the cytosol. ATP phosphohydrolase (protein-secreting) (EC 7.1.2.2), encoded by CP000139_1_3032 or CP000139_1_3594 or CP000139_1_3585 or CP000139_1_4211 or CP000139_1_547.
- H2O [cytosol] + ATP [cytosol] + kdo2-lipid a [cytosol] → H+ [cytosol] + Phosphate [cytosol] + ADP [cytosol] + kdo2-lipid a [extracellular space]. ATP phosphohydrolase (lipopolysaccharide-exporting) (EC 7.5.2.5), encoded by CP000139_1_1084.
Subsystem: PWY2B4Q-9

- NAD + 2 GSH ⇌ H+ + NADH + Oxidized glutathione in the cytosol. glutathione:NAD+ oxidoreductase (EC 1.8.1.7), encoded by CP000139_1_1126.
- 2 GSH + NADP ⇌ H+ + Oxidized glutathione + NADPH in the cytosol. glutathione:NADP+ oxidoreductase (EC 1.8.1.7), encoded by CP000139_1_1126.
Subsystem: glutathione-peroxide redox reactions

- H+ + NADPH + 2-Oxoglutarate + L-Glutamine → NADP + 2 L-Glutamate in the cytosol. L-Glutamate:NADP+ oxidoreductase (transaminating) (EC 1.4.1.13), encoded by (CP000139_1_3665 or CP000139_1_4035) and CP000139_1_4034.
- H2O + NADP + L-Glutamate ⇌ H+ + NADPH + 2-Oxoglutarate + NH3 in the cytosol. L-Glutamate:NADP+ oxidoreductase (deaminating) (EC 1.4.1.3, 1.4.1.4), encoded by ((CP000139_1_3665 or CP000139_1_4035) and CP000139_1_4034) or CP000139_1_250 or CP000139_1_256.
Subsystem: L-glutamine degradation II

- H+ + H2CO3 ⇌ CO2 + H2O in the cytosol. carbonate hydro-lyase (carbon-dioxide-forming) (EC 4.2.1.1), encoded by CP000139_1_1781 and (CP000139_1_1782 or CP000139_1_1787) and CP000139_1_1788.
Subsystem: cyanate degradation

- H+ + H2CO3 ⇌ CO2 + H2O in the cytosol. carbonate hydro-lyase (carbon-dioxide-forming) (EC 4.2.1.1), encoded by CP000139_1_1781 and (CP000139_1_1782 or CP000139_1_1787) and CP000139_1_1788.
Subsystem: H2CO3-ANHYDRASE

- H+ + H2CO3 ⇌ CO2 + H2O in the cytosol. carbonate hydro-lyase (carbon-dioxide-forming) (EC 4.2.1.1), encoded by CP000139_1_1781 and (CP000139_1_1782 or CP000139_1_1787) and CP000139_1_1788.
Subsystem: CO2 fixation into oxaloacetate (anaplerotic)

- ATP + Nicotinamide ribonucleotide ⇌ NAD + PPi in the cytosol. ATP:nicotinamide-nucleotide adenylyltransferase (EC 2.7.7.18), encoded by CP000139_1_1671.
- ATP + Nicotinate ribonucleotide ⇌ PPi + Deamido-NAD in the cytosol. ATP:nicotinamide-nucleotide adenylyltransferase (EC 2.7.7.18), encoded by CP000139_1_1671.
Subsystem: NAD biosynthesis III (from nicotinamide)

- ATP + Nicotinamide ribonucleotide ⇌ NAD + PPi in the cytosol. ATP:nicotinamide-nucleotide adenylyltransferase (EC 2.7.7.18), encoded by CP000139_1_1671.
- ATP + Nicotinate ribonucleotide ⇌ PPi + Deamido-NAD in the cytosol. ATP:nicotinamide-nucleotide adenylyltransferase (EC 2.7.7.18), encoded by CP000139_1_1671.
Subsystem: NAD salvage pathway IV (from nicotinamide riboside)

- CO2 + H2O + 2 ATP + NH3 → 3 H+ + Phosphate + 2 ADP + Carbamoylphosphate in the cytosol. Carbon-dioxide:ammonia ligase (ADP-forming,carbamate-phosphorylating) (EC 6.3.4.16), encoded by CP000139_1_4024 or CP000139_1_420.
Subsystem: guadinomine B biosynthesis

- H2O + ATP + L-Methionine → H+ + Phosphate + PPi + S-Adenosyl-L-methionine in the cytosol. ATP:L-methionine S-adenosyltransferase (EC 2.5.1.6), encoded by CP000139_1_1205.
- H2O + ATP + Selenomethionine → H+ + Phosphate + PPi + Se-Adenosylselenomethionine in the cytosol. ATP:L-selenomethione S-adenosyltransferase (EC 2.5.1.6), encoded by CP000139_1_1205.
Subsystem: L-methionine degradation I (to L-homocysteine)

- H2O + ATP + L-Methionine → H+ + Phosphate + PPi + S-Adenosyl-L-methionine in the cytosol. ATP:L-methionine S-adenosyltransferase (EC 2.5.1.6), encoded by CP000139_1_1205.
- H2O + ATP + Selenomethionine → H+ + Phosphate + PPi + Se-Adenosylselenomethionine in the cytosol. ATP:L-selenomethione S-adenosyltransferase (EC 2.5.1.6), encoded by CP000139_1_1205.
Subsystem: S-adenosyl-L-methionine biosynthesis

- H2O + NAD + 2-Oxopropanal → Pyruvate + 2 H+ + NADH in the cytosol. Pyruvaldehyde:NAD+ oxidoreductase (EC 1.2.1.22), encoded by CP000139_1_1821.
Subsystem: methylglyoxal degradation VII

- H2O + NAD + 2-Oxopropanal → Pyruvate + 2 H+ + NADH in the cytosol. Pyruvaldehyde:NAD+ oxidoreductase (EC 1.2.1.22), encoded by CP000139_1_1821.
- H2O + NAD + L-Lactaldehyde → 2 H+ + NADH + L-Lactate in the cytosol. (S)-lactaldehyde:NAD+ oxidoreductase (EC 1.2.1.21), encoded by CP000139_1_1821.
Subsystem: L-rhamnose degradation II

- H2O + NAD + 2-Oxopropanal → Pyruvate + 2 H+ + NADH in the cytosol. Pyruvaldehyde:NAD+ oxidoreductase (EC 1.2.1.22), encoded by CP000139_1_1821.
- H2O + NAD + L-Lactaldehyde → 2 H+ + NADH + L-Lactate in the cytosol. (S)-lactaldehyde:NAD+ oxidoreductase (EC 1.2.1.21), encoded by CP000139_1_1821.
Subsystem: L-lactaldehyde degradation (aerobic)

- NAD + L-Malate → CO2 + Pyruvate + NADH in the cytosol. (S)-malate:NAD+ oxidoreductase (decarboxylating) (EC 1.1.1.38), encoded by CP000139_1_249.
- H+ + Oxaloacetate → CO2 + Pyruvate in the cytosol. oxaloacetate carboxy-lyase (pyruvate-forming) (EC 1.1.1.40), encoded by CP000139_1_2002 or CP000139_1_249 or CP000139_1_2514.
Subsystem: L-malate degradation II

- L-Serine → Pyruvate + NH3 in the cytosol. L-serine ammonia-lyase (EC 4.3.1.19), encoded by CP000139_1_3920.
- H2O + 2-iminiopropanoate → Pyruvate + NH3 in the cytosol. 2-iminopropanoate deaminase (EC 3.5.99.10), no gene assigned.
Subsystem: L-serine degradation

- NAD + CoA + Acetaldehyde ⇌ H+ + NADH + Acetyl-CoA in the cytosol. acetaldehyde:NAD+ oxidoreductase (CoA-acetylating) (EC 1.2.1.10), no gene assigned.
- NAD + CoA + Butanal ⇌ H+ + NADH + Butyryl-CoA in the cytosol. butanal:NAD+ oxidoreductase (CoA-acylating) (EC 1.2.1.10), no gene assigned.
Subsystem: 2-hydroxypenta-2,4-dienoate degradation

- NAD + CoA + Acetaldehyde ⇌ H+ + NADH + Acetyl-CoA in the cytosol. acetaldehyde:NAD+ oxidoreductase (CoA-acetylating) (EC 1.2.1.10), no gene assigned.
- NAD + CoA + Butanal ⇌ H+ + NADH + Butyryl-CoA in the cytosol. butanal:NAD+ oxidoreductase (CoA-acylating) (EC 1.2.1.10), no gene assigned.
Subsystem: triethylamine degradation

- NAD + CoA + Acetaldehyde ⇌ H+ + NADH + Acetyl-CoA in the cytosol. acetaldehyde:NAD+ oxidoreductase (CoA-acetylating) (EC 1.2.1.10), no gene assigned.
- NAD + CoA + Butanal ⇌ H+ + NADH + Butyryl-CoA in the cytosol. butanal:NAD+ oxidoreductase (CoA-acylating) (EC 1.2.1.10), no gene assigned.
Subsystem: 2-deoxy-D-ribose degradation I

- NAD + CoA + Acetaldehyde ⇌ H+ + NADH + Acetyl-CoA in the cytosol. acetaldehyde:NAD+ oxidoreductase (CoA-acetylating) (EC 1.2.1.10), no gene assigned.
- NAD + CoA + Butanal ⇌ H+ + NADH + Butyryl-CoA in the cytosol. butanal:NAD+ oxidoreductase (CoA-acylating) (EC 1.2.1.10), no gene assigned.
Subsystem: sulfoacetaldehyde degradation IV

- Phosphate + Acetyl-CoA ⇌ CoA + Acetylphosphate in the cytosol. acetyl-CoA:phosphate acetyltransferase (EC 2.3.1.8), encoded by CP000139_1_537.
- Phosphate + Sulfoacetaldehyde → Acetylphosphate + Sulfite in the cytosol. acetyl-phosphate:sulfite S-acetyltransferase (acyl-phosphate hydrolysing, 2-oxoethyl-forming) (EC 2.3.3.15), encoded by CP000139_1_2582.
Subsystem: sulfoacetaldehyde degradation I

- Phosphate + Acetyl-CoA ⇌ CoA + Acetylphosphate in the cytosol. acetyl-CoA:phosphate acetyltransferase (EC 2.3.1.8), encoded by CP000139_1_537.
- Phosphate + Sulfoacetaldehyde → Acetylphosphate + Sulfite in the cytosol. acetyl-phosphate:sulfite S-acetyltransferase (acyl-phosphate hydrolysing, 2-oxoethyl-forming) (EC 2.3.3.15), encoded by CP000139_1_2582.
Subsystem: sulfolactate degradation II

- H2O + NAD + L-Glutamate ⇌ H+ + NADH + 2-Oxoglutarate + NH3 in the cytosol. L-Glutamate:NAD+ oxidoreductase (deaminating) (EC 1.4.1.3), encoded by CP000139_1_250 or CP000139_1_256.
- NAD + D-Lactate ⇌ Pyruvate + H+ + NADH in the cytosol. (R)-Lactate:NAD+ oxidoreductase (EC 1.1.1.28), encoded by CP000139_1_2525.
Subsystem: L-alanine degradation II (to D-lactate)

- H2O + NAD + L-Glutamate ⇌ H+ + NADH + 2-Oxoglutarate + NH3 in the cytosol. L-Glutamate:NAD+ oxidoreductase (deaminating) (EC 1.4.1.3), encoded by CP000139_1_250 or CP000139_1_256.
Subsystem: L-glutamate degradation I

- H2O + NAD + L-Glutamate ⇌ H+ + NADH + 2-Oxoglutarate + NH3 in the cytosol. L-Glutamate:NAD+ oxidoreductase (deaminating) (EC 1.4.1.3), encoded by CP000139_1_250 or CP000139_1_256.
- H2O + NADP + L-Glutamate ⇌ H+ + NADPH + 2-Oxoglutarate + NH3 in the cytosol. L-Glutamate:NADP+ oxidoreductase (deaminating) (EC 1.4.1.3, 1.4.1.4), encoded by ((CP000139_1_3665 or CP000139_1_4035) and CP000139_1_4034) or CP000139_1_250 or CP000139_1_256.
Subsystem: L-glutamate biosynthesis II

- H2O + NAD + L-Glutamate ⇌ H+ + NADH + 2-Oxoglutarate + NH3 in the cytosol. L-Glutamate:NAD+ oxidoreductase (deaminating) (EC 1.4.1.3), encoded by CP000139_1_250 or CP000139_1_256.
- 2 NADH + 2 Oxidizedferredoxin + Crotonyl-CoA → 2 NAD + Butyryl-CoA + 2 Reducedferredoxin in the cytosol. Butyryl-CoA dehydrogenase (Etf complex) (EC 1.3.1.109), encoded by CP000139_1_338.
Subsystem: L-glutamate degradation V (via hydroxyglutarate)

- H2O + NAD + L-Glutamate ⇌ H+ + NADH + 2-Oxoglutarate + NH3 in the cytosol. L-Glutamate:NAD+ oxidoreductase (deaminating) (EC 1.4.1.3), encoded by CP000139_1_250 or CP000139_1_256.
- 2 NADH + 2 Oxidizedferredoxin + Crotonyl-CoA → 2 NAD + Butyryl-CoA + 2 Reducedferredoxin in the cytosol. Butyryl-CoA dehydrogenase (Etf complex) (EC 1.3.1.109), encoded by CP000139_1_338.
Subsystem: 4-aminobutanoate degradation V

- H2O + NAD + L-Glutamate ⇌ H+ + NADH + 2-Oxoglutarate + NH3 in the cytosol. L-Glutamate:NAD+ oxidoreductase (deaminating) (EC 1.4.1.3), encoded by CP000139_1_250 or CP000139_1_256.
- H2O + NADP + L-Glutamate ⇌ H+ + NADPH + 2-Oxoglutarate + NH3 in the cytosol. L-Glutamate:NADP+ oxidoreductase (deaminating) (EC 1.4.1.3, 1.4.1.4), encoded by ((CP000139_1_3665 or CP000139_1_4035) and CP000139_1_4034) or CP000139_1_250 or CP000139_1_256.
Subsystem: L-glutamate degradation X

- H2O + NAD + L-Glutamate ⇌ H+ + NADH + 2-Oxoglutarate + NH3 in the cytosol. L-Glutamate:NAD+ oxidoreductase (deaminating) (EC 1.4.1.3), encoded by CP000139_1_250 or CP000139_1_256.
Subsystem: ethene biosynthesis IV (engineered)

- H2O + NAD + L-Glutamate ⇌ H+ + NADH + 2-Oxoglutarate + NH3 in the cytosol. L-Glutamate:NAD+ oxidoreductase (deaminating) (EC 1.4.1.3), encoded by CP000139_1_250 or CP000139_1_256.
- 2 NADH + 2 Oxidizedferredoxin + Crotonyl-CoA → 2 NAD + Butyryl-CoA + 2 Reducedferredoxin in the cytosol. Butyryl-CoA dehydrogenase (Etf complex) (EC 1.3.1.109), encoded by CP000139_1_338.
Subsystem: L-glutamate degradation XI (reductive Stickland reaction)

- H2O + NADP + L-Glutamate ⇌ H+ + NADPH + 2-Oxoglutarate + NH3 in the cytosol. L-Glutamate:NADP+ oxidoreductase (deaminating) (EC 1.4.1.3, 1.4.1.4), encoded by ((CP000139_1_3665 or CP000139_1_4035) and CP000139_1_4034) or CP000139_1_250 or CP000139_1_256.
Subsystem: L-glutamate biosynthesis III

- H2O + NADP + 2,5-Dioxopentanoate ⇌ 2 H+ + NADPH + 2-Oxoglutarate in the cytosol. 2,5-dioxopentanoate:NADP+ 5-oxidoreductase (EC 1.2.1.3), encoded by CP000139_1_1821.
Subsystem: trans-4-hydroxy-L-proline degradation II

- H2O + NADP + 2,5-Dioxopentanoate ⇌ 2 H+ + NADPH + 2-Oxoglutarate in the cytosol. 2,5-dioxopentanoate:NADP+ 5-oxidoreductase (EC 1.2.1.3), encoded by CP000139_1_1821.
- L-Arabinonate → H2O + 2-Dehydro-3-deoxy-L-pentonate in the cytosol. L-Arabinonate hydro-lyase (EC 4.2.1.25), encoded by CP000139_1_2581.
Subsystem: L-arabinose degradation III

- H+ + 5-Dehydro-4-deoxy-D-glucarate → CO2 + H2O + 2,5-Dioxopentanoate in the cytosol. 5-Dehydro-4-deoxy-D-glucarate hydro-lyase (decarboxylating) (EC 4.2.1.41), no gene assigned.
- H2O + NADP + 2,5-Dioxopentanoate ⇌ 2 H+ + NADPH + 2-Oxoglutarate in the cytosol. 2,5-dioxopentanoate:NADP+ 5-oxidoreductase (EC 1.2.1.3), encoded by CP000139_1_1821.
Subsystem: D-galacturonate degradation II

- H+ + 5-Dehydro-4-deoxy-D-glucarate → CO2 + H2O + 2,5-Dioxopentanoate in the cytosol. 5-Dehydro-4-deoxy-D-glucarate hydro-lyase (decarboxylating) (EC 4.2.1.41), no gene assigned.
- H2O + NADP + 2,5-Dioxopentanoate ⇌ 2 H+ + NADPH + 2-Oxoglutarate in the cytosol. 2,5-dioxopentanoate:NADP+ 5-oxidoreductase (EC 1.2.1.3), encoded by CP000139_1_1821.
Subsystem: D-glucarate degradation II

- H+ + 5-Dehydro-4-deoxy-D-glucarate → CO2 + H2O + 2,5-Dioxopentanoate in the cytosol. 5-Dehydro-4-deoxy-D-glucarate hydro-lyase (decarboxylating) (EC 4.2.1.41), no gene assigned.
- H2O + NADP + 2,5-Dioxopentanoate ⇌ 2 H+ + NADPH + 2-Oxoglutarate in the cytosol. 2,5-dioxopentanoate:NADP+ 5-oxidoreductase (EC 1.2.1.3), encoded by CP000139_1_1821.
Subsystem: D-glucuronate degradation II

- H2O + NADP + 2,5-Dioxopentanoate ⇌ 2 H+ + NADPH + 2-Oxoglutarate in the cytosol. 2,5-dioxopentanoate:NADP+ 5-oxidoreductase (EC 1.2.1.3), encoded by CP000139_1_1821.
Subsystem: L-lyxonate degradation

- H2O + NADP + 2,5-Dioxopentanoate ⇌ 2 H+ + NADPH + 2-Oxoglutarate in the cytosol. 2,5-dioxopentanoate:NADP+ 5-oxidoreductase (EC 1.2.1.3), encoded by CP000139_1_1821.
Subsystem: D-xylose degradation V

- 2 H+ + O2 + Oxalate → 2 CO2 + H2O2 in the cytosol. oxalate:oxygen oxidoreductase (EC 1.2.3.4), encoded by CP000139_1_2400 or CP000139_1_3025.
Subsystem: oxalate degradation IV

- 2 H+ + 2 O2- → O2 + H2O2 in the cytosol. Superoxide:superoxide oxidoreductase (EC 1.15.1.1), encoded by CP000139_1_3568.
Subsystem: superoxide radicals degradation

- H2O + 2 NAD + UDP-glucose ⇌ 3 H+ + 2 NADH + UDPglucuronate in the cytosol. UDP-glucose:NAD+ 6-oxidoreductase (EC 1.1.1.22), encoded by CP000139_1_3187.
Subsystem: UDP-alpha-D-glucuronate biosynthesis (from UDP-glucose)

- H2O + 2 NAD + UDP-glucose ⇌ 3 H+ + 2 NADH + UDPglucuronate in the cytosol. UDP-glucose:NAD+ 6-oxidoreductase (EC 1.1.1.22), encoded by CP000139_1_3187.
- UDP-N-acetylglucosamine ⇌ UDP-N-acetyl-D-galactosamine in the cytosol. UDP-N-acetyl-D-glucosamine 4-epimerase (EC 5.1.3.2), encoded by CP000139_1_1572 or CP000139_1_3911 or CP000139_1_711.
Subsystem: teichuronic acid biosynthesis (B. subtilis 168)

- ATP + Acetate ⇌ ADP + Acetylphosphate in the cytosol. ATP:acetate phosphotransferase (EC 2.7.2.1), encoded by CP000139_1_2796 or CP000139_1_538.
- ATP + Propionate ⇌ ADP + Propionyl phosphate in the cytosol. ATP:propanoate phosphotransferase (EC 2.7.2.15, 2.7.2.1), encoded by CP000139_1_2796 or CP000139_1_538.
Subsystem: glycine degradation (Stickland reaction)

- Glyoxalate + L-Alanine → Pyruvate + Glycine in the cytosol. L-Alanine:glyoxylate aminotransferase (EC 2.6.1.44), encoded by CP000139_1_149 or CP000139_1_2260 or CP000139_1_2808 or CP000139_1_605.
Subsystem: glycine biosynthesis III

- H2O + NAD + L-Alanine → Pyruvate + H+ + NADH + NH3 in the cytosol. L-Alanine:NAD+ oxidoreductase (deaminating) (EC 1.4.1.1), encoded by CP000139_1_3839.
Subsystem: L-alanine degradation IV

- ATP + CoA + Succinate ⇌ Phosphate + ADP + Succinyl-CoA in the cytosol. Succinate:CoA ligase (ADP-forming) (EC 6.2.1.5), no gene assigned.
- H+ + ATP + CoA + Itaconate ⇌ Phosphate + ADP + Itaconyl-CoA in the cytosol. Itaconate:CoA ligase (ADP-forming) (EC 6.2.1.5), no gene assigned.
Subsystem: adipate biosynthesis

- ATP + CoA + Succinate ⇌ Phosphate + ADP + Succinyl-CoA in the cytosol. Succinate:CoA ligase (ADP-forming) (EC 6.2.1.5), no gene assigned.
- H+ + ATP + CoA + Itaconate ⇌ Phosphate + ADP + Itaconyl-CoA in the cytosol. Itaconate:CoA ligase (ADP-forming) (EC 6.2.1.5), no gene assigned.
Subsystem: adipate degradation

- UDP-N-acetylglucosamine ⇌ UDP-N-acetyl-D-galactosamine in the cytosol. UDP-N-acetyl-D-glucosamine 4-epimerase (EC 5.1.3.2), encoded by CP000139_1_1572 or CP000139_1_3911 or CP000139_1_711.
Subsystem: UDP-N-acetyl-D-galactosamine biosynthesis I

- 3 H2O + GTP → 3 H+ + PPi + Formate + 2,5-Diamino-6-(5'-phosphoribosylamino)-4-pyrimidineone in the cytosol. GTP 7,8-8,9-dihydrolase (diphosphate-forming) (EC 3.5.4.25), encoded by CP000139_1_148.
- Dihydroneopterin → Glycolaldehyde + 6-hydroxymethyl dihydropterin in the cytosol. 2-amino-4-hydroxy-6-(D-erythro-1,2,3-trihydroxypropyl)-7,8-dihydropteridine glycolaldehyde-lyase (EC 4.1.2.25), no gene assigned.
Subsystem: 6-hydroxymethyl-dihydropterin diphosphate biosynthesis III (Chlamydia)

- ATP + L-Aspartate ⇌ ADP + 4-Phospho-L-aspartate in the cytosol. ATP:L-aspartate 4-phosphotransferase (EC 2.7.2.4), encoded by CP000139_1_2069 or CP000139_1_3884.
- Phosphate + NADP + L-Aspartate4-semialdehyde ⇌ H+ + NADPH + 4-Phospho-L-aspartate in the cytosol. L-Aspartate-4-semialdehyde:NADP+ oxidoreductase (phosphorylating) (EC 1.2.1.11), encoded by CP000139_1_212.
Subsystem: ectoine biosynthesis

- ATP + L-Aspartate ⇌ ADP + 4-Phospho-L-aspartate in the cytosol. ATP:L-aspartate 4-phosphotransferase (EC 2.7.2.4), encoded by CP000139_1_2069 or CP000139_1_3884.
- Phosphate + NADP + L-Aspartate4-semialdehyde ⇌ H+ + NADPH + 4-Phospho-L-aspartate in the cytosol. L-Aspartate-4-semialdehyde:NADP+ oxidoreductase (phosphorylating) (EC 1.2.1.11), encoded by CP000139_1_212.
Subsystem: spermidine biosynthesis II

- ATP + L-Aspartate ⇌ ADP + 4-Phospho-L-aspartate in the cytosol. ATP:L-aspartate 4-phosphotransferase (EC 2.7.2.4), encoded by CP000139_1_2069 or CP000139_1_3884.
- Phosphate + NADP + L-Aspartate4-semialdehyde ⇌ H+ + NADPH + 4-Phospho-L-aspartate in the cytosol. L-Aspartate-4-semialdehyde:NADP+ oxidoreductase (phosphorylating) (EC 1.2.1.11), encoded by CP000139_1_212.
Subsystem: PWY-6559-2

- ATP + L-Aspartate ⇌ ADP + 4-Phospho-L-aspartate in the cytosol. ATP:L-aspartate 4-phosphotransferase (EC 2.7.2.4), encoded by CP000139_1_2069 or CP000139_1_3884.
- Phosphate + NADP + L-Aspartate4-semialdehyde ⇌ H+ + NADPH + 4-Phospho-L-aspartate in the cytosol. L-Aspartate-4-semialdehyde:NADP+ oxidoreductase (phosphorylating) (EC 1.2.1.11), encoded by CP000139_1_212.
Subsystem: norspermidine biosynthesis

- ATP + L-Aspartate ⇌ ADP + 4-Phospho-L-aspartate in the cytosol. ATP:L-aspartate 4-phosphotransferase (EC 2.7.2.4), encoded by CP000139_1_2069 or CP000139_1_3884.
- Phosphate + NADP + L-Aspartate4-semialdehyde ⇌ H+ + NADPH + 4-Phospho-L-aspartate in the cytosol. L-Aspartate-4-semialdehyde:NADP+ oxidoreductase (phosphorylating) (EC 1.2.1.11), encoded by CP000139_1_212.
Subsystem: grixazone biosynthesis

- ATP + L-Aspartate ⇌ ADP + 4-Phospho-L-aspartate in the cytosol. ATP:L-aspartate 4-phosphotransferase (EC 2.7.2.4), encoded by CP000139_1_2069 or CP000139_1_3884.
- Phosphate + NADP + L-Aspartate4-semialdehyde ⇌ H+ + NADPH + 4-Phospho-L-aspartate in the cytosol. L-Aspartate-4-semialdehyde:NADP+ oxidoreductase (phosphorylating) (EC 1.2.1.11), encoded by CP000139_1_212.
Subsystem: L-methionine biosynthesis IV

- ATP + L-Aspartate ⇌ ADP + 4-Phospho-L-aspartate in the cytosol. ATP:L-aspartate 4-phosphotransferase (EC 2.7.2.4), encoded by CP000139_1_2069 or CP000139_1_3884.
- Phosphate + NADP + L-Aspartate4-semialdehyde ⇌ H+ + NADPH + 4-Phospho-L-aspartate in the cytosol. L-Aspartate-4-semialdehyde:NADP+ oxidoreductase (phosphorylating) (EC 1.2.1.11), encoded by CP000139_1_212.
Subsystem: platensimycin biosynthesis

- ATP + L-Aspartate ⇌ ADP + 4-Phospho-L-aspartate in the cytosol. ATP:L-aspartate 4-phosphotransferase (EC 2.7.2.4), encoded by CP000139_1_2069 or CP000139_1_3884.
- Phosphate + NADP + L-Aspartate4-semialdehyde ⇌ H+ + NADPH + 4-Phospho-L-aspartate in the cytosol. L-Aspartate-4-semialdehyde:NADP+ oxidoreductase (phosphorylating) (EC 1.2.1.11), encoded by CP000139_1_212.
Subsystem: cremeomycin biosynthesis

- ATP + NH3 + L-Aspartate → 2 H+ + AMP + PPi + L-Asparagine in the cytosol. L-Aspartate:ammonia ligase (AMP-forming) (EC 6.3.5.4), encoded by CP000139_1_4036 or CP000139_1_4173.
- H2O + ATP + L-Glutamine + L-Aspartate → 2 H+ + AMP + L-Glutamate + PPi + L-Asparagine in the cytosol. L-aspartate:L-glutamine amido-ligase (AMP-forming) (EC 6.3.5.4), encoded by CP000139_1_4036.
Subsystem: L-asparagine biosynthesis I

- ATP + NH3 + L-Aspartate → 2 H+ + AMP + PPi + L-Asparagine in the cytosol. L-Aspartate:ammonia ligase (AMP-forming) (EC 6.3.5.4), encoded by CP000139_1_4036 or CP000139_1_4173.
Subsystem: L-asparagine biosynthesis II

- H2O + L-Asparagine → NH3 + L-Aspartate in the cytosol. L-Asparagine amidohydrolase (EC 3.5.1.38, 3.5.1.1), encoded by CP000139_1_3879.
Subsystem: PWY-8402

- H+ + L-Aspartate → CO2 + beta-Alanine in the cytosol. L-aspartate 1-carboxy-lyase (beta-alanine-forming) (EC 4.1.1.15), encoded by CP000139_1_2930 or CP000139_1_3923.
Subsystem: beta-alanine biosynthesis III

- L-Aspartate → NH3 + Fumarate in the cytosol. L-Aspartate ammonia-lyase (EC 4.3.1.1), encoded by CP000139_1_3879 or CP000139_1_3908.
Subsystem: PWY-8419

- ATP + Sulfate ⇌ PPi + APS in the cytosol. ATP:sulfate adenylyltransferase (EC 2.7.7.4), encoded by CP000139_1_426 and CP000139_1_427.
- ATP + Selenate → H+ + PPi + Adenylylselenate in the cytosol. ATP:selenate adenylyltransferase (EC 2.7.7.4), encoded by CP000139_1_426 and CP000139_1_427.
Subsystem: dissimilatory sulfate reduction I (to hydrogen sufide))

- ATP + Sulfate ⇌ PPi + APS in the cytosol. ATP:sulfate adenylyltransferase (EC 2.7.7.4), encoded by CP000139_1_426 and CP000139_1_427.
- ATP + Selenate → H+ + PPi + Adenylylselenate in the cytosol. ATP:selenate adenylyltransferase (EC 2.7.7.4), encoded by CP000139_1_426 and CP000139_1_427.
Subsystem: sulfite oxidation III

- ATP + Sulfate ⇌ PPi + APS in the cytosol. ATP:sulfate adenylyltransferase (EC 2.7.7.4), encoded by CP000139_1_426 and CP000139_1_427.
- ATP + Selenate → H+ + PPi + Adenylylselenate in the cytosol. ATP:selenate adenylyltransferase (EC 2.7.7.4), encoded by CP000139_1_426 and CP000139_1_427.
Subsystem: assimilatory sulfate reduction III

- ATP + Sulfate ⇌ PPi + APS in the cytosol. ATP:sulfate adenylyltransferase (EC 2.7.7.4), encoded by CP000139_1_426 and CP000139_1_427.
- ATP + Selenate → H+ + PPi + Adenylylselenate in the cytosol. ATP:selenate adenylyltransferase (EC 2.7.7.4), encoded by CP000139_1_426 and CP000139_1_427.
Subsystem: selenate reduction

- ATP + Sulfate ⇌ PPi + APS in the cytosol. ATP:sulfate adenylyltransferase (EC 2.7.7.4), encoded by CP000139_1_426 and CP000139_1_427.
- ATP + Selenate → H+ + PPi + Adenylylselenate in the cytosol. ATP:selenate adenylyltransferase (EC 2.7.7.4), encoded by CP000139_1_426 and CP000139_1_427.
Subsystem: assimilatory sulfate reduction II

- H+ + L-Arginine → CO2 + Agmatine in the cytosol. L-arginine carboxy-lyase (agmatine-forming) (EC 4.1.1.19), encoded by CP000139_1_1359.
Subsystem: putrescine biosynthesis I

- H+ + L-Arginine → CO2 + Agmatine in the cytosol. L-arginine carboxy-lyase (agmatine-forming) (EC 4.1.1.19), encoded by CP000139_1_1359.
Subsystem: spermidine biosynthesis III

- H+ + L-Arginine → CO2 + Agmatine in the cytosol. L-arginine carboxy-lyase (agmatine-forming) (EC 4.1.1.19), encoded by CP000139_1_1359.
Subsystem: arginine dependent acid resistance

- H+ + L-Arginine → CO2 + Agmatine in the cytosol. L-arginine carboxy-lyase (agmatine-forming) (EC 4.1.1.19), encoded by CP000139_1_1359.
Subsystem: L-arginine degradation III (arginine decarboxylase/agmatinase pathway)

- Acetyl-CoA + L-Serine → CoA + O-Acetyl-L-serine in the cytosol. acetyl-CoA:L-serine O-acetyltransferase (EC 2.3.1.30), encoded by CP000139_1_1106.
Subsystem: D-cycloserine biosynthesis

- H2O + NAD + Formaldehyde → 2 H+ + NADH + Formate in the cytosol. Formaldehyde:NAD+ oxidoreductase (EC 1.2.1.46), encoded by CP000139_1_1821.
Subsystem: formaldehyde oxidation IV (thiol-independent)

- 2-Oxoglutarate + Ornithine ⇌ L-Glutamate + L-Glutamate5-semialdehyde in the cytosol. L-Ornithine:2-oxo-acid aminotransferase (EC 2.6.1.13), encoded by CP000139_1_2260.
- 2-Oxoglutarate + Ornithine → H+ + H2O + L-Glutamate + 3,4-Dihydro-2H-Pyrrole-2-carboxylate in the cytosol. L-ornithine:2-oxoglutarate aminotransferase (EC 2.6.1.13), encoded by CP000139_1_2260.
Subsystem: L-arginine degradation VI (arginase 2 pathway)

- 2-Oxoglutarate + Ornithine ⇌ L-Glutamate + L-Glutamate5-semialdehyde in the cytosol. L-Ornithine:2-oxo-acid aminotransferase (EC 2.6.1.13), encoded by CP000139_1_2260.
- 2-Oxoglutarate + Ornithine → H+ + H2O + L-Glutamate + 3,4-Dihydro-2H-Pyrrole-2-carboxylate in the cytosol. L-ornithine:2-oxoglutarate aminotransferase (EC 2.6.1.13), encoded by CP000139_1_2260.
Subsystem: PWY-8187

- 2-Oxoglutarate + L-Phenylalanine ⇌ L-Glutamate + Phenylpyruvate in the cytosol. L-Phenylalanine:2-oxoglutarate aminotransferase (EC 2.6.1.1, 2.6.1.57, 2.6.1.27), encoded by CP000139_1_149 or CP000139_1_2279.
Subsystem: L-homophenylalanine biosynthesis

- NAD + L-Lactate ⇌ Pyruvate + H+ + NADH in the cytosol. (S)-Lactate:NAD+ oxidoreductase (EC 1.1.1.27), encoded by CP000139_1_2910.
- NAD + 3-Mercaptolactate ⇌ H+ + NADH + Mercaptopyruvate in the cytosol. 3-Mercaptolactate:NAD+ oxidoreductase (EC 1.1.1.27), encoded by CP000139_1_2910.
Subsystem: pyruvate fermentation to lactate

- NAD + D-Lactate ⇌ Pyruvate + H+ + NADH in the cytosol. (R)-Lactate:NAD+ oxidoreductase (EC 1.1.1.28), encoded by CP000139_1_2525.
Subsystem: vancomycin resistance I

- NAD + D-Lactate ⇌ Pyruvate + H+ + NADH in the cytosol. (R)-Lactate:NAD+ oxidoreductase (EC 1.1.1.28), encoded by CP000139_1_2525.
Subsystem: PWY-8274

- H2O + NAD + 4-Oxobutanoate → 2 H+ + NADH + Succinate in the cytosol. Succinate-semialdehyde:NAD+ oxidoreductase (EC 1.2.1.16), encoded by CP000139_1_1821.
Subsystem: 4-aminobutanoate degradation I

- H2O + NAD + 4-Oxobutanoate → 2 H+ + NADH + Succinate in the cytosol. Succinate-semialdehyde:NAD+ oxidoreductase (EC 1.2.1.16), encoded by CP000139_1_1821.
Subsystem: N-methylpyrrolidone degradation

- H2O + NADP + 4-Oxobutanoate → 2 H+ + NADPH + Succinate in the cytosol. Succinate-semialdehyde:NADP+ oxidoreductase (EC 1.2.1.16), encoded by CP000139_1_1821.
- H2O + NAD + 5-Carboxymethyl-2-hydroxymuconic semialdehyde ⇌ 2 H+ + NADH + 5-Carboxymethyl-2-hydroxymuconate in the cytosol. 5-carboxymethyl-2-hydroxymuconic-semialdehyde:NAD+ oxidoreductase (EC 1.2.1.60), encoded by CP000139_1_1821.
Subsystem: 4-hydroxyphenylacetate degradation

- H2O + NADP + 4-Oxobutanoate → 2 H+ + NADPH + Succinate in the cytosol. Succinate-semialdehyde:NADP+ oxidoreductase (EC 1.2.1.16), encoded by CP000139_1_1821.
Subsystem: 4-aminobutanoate degradation II

- H2O + NADP + 4-Oxobutanoate → 2 H+ + NADPH + Succinate in the cytosol. Succinate-semialdehyde:NADP+ oxidoreductase (EC 1.2.1.16), encoded by CP000139_1_1821.
Subsystem: nicotine degradation II (pyrrolidine pathway)

- NAD + Glycolate → H+ + Glyoxalate + NADH in the cytosol. Glycolate:NAD+ oxidoreductase (EC 1.1.1.29), encoded by CP000139_1_3939 or CP000139_1_76.
- NAD + Glycerate ⇌ H+ + NADH + Hydroxypyruvate in the cytosol. D-Glycerate:NAD+ 2-oxidoreductase (EC 1.1.1.81), encoded by CP000139_1_3939.
Subsystem: D-xylose degradation IV

- ATP + H2CO3 + Acetyl-CoA → H+ + Phosphate + ADP + Malonyl-CoA in the cytosol. Acetyl-CoA:carbon-dioxide ligase (ADP-forming) (EC 6.4.1.2), encoded by (CP000139_1_1492 or CP000139_1_1494 or CP000139_1_2517 or CP000139_1_3133 or CP000139_1_3135) and CP000139_1_2001.
Subsystem: jadomycin biosynthesis

- L-Threonine → Acetaldehyde + Glycine in the cytosol. L-threonine acetaldehyde-lyase (glycine-forming) (EC 4.1.2.48, 4.1.2.5), encoded by CP000139_1_1726.
- L-Allothreonine ⇌ Acetaldehyde + Glycine in the cytosol. L-Allothreonine acetaldehyde-lyase (EC 4.1.2.48, 4.1.2.5), encoded by CP000139_1_1726.
Subsystem: glycine biosynthesis IV

- L-Glutamine + D-fructose-6-phosphate ⇌ L-Glutamate + D-Glucosamine phosphate in the cytosol. L-glutamine:D-fructose-6-phosphate isomerase (deaminating) (EC 2.6.1.16), encoded by CP000139_1_4027.
- L-Glutamine + 6-O-phosphonato-beta-D-fructofuranose ⇌ L-Glutamate + D-Glucosamine phosphate in the cytosol. L-glutamine:D-fructose-6-phosphate isomerase (deaminating) (EC 2.6.1.16), encoded by CP000139_1_4027.
Subsystem: CMP-legionaminate biosynthesis I

- ATP + H2CO3 + Urea → H+ + Phosphate + ADP + Allophanate in the cytosol. Urea:carbon-dioxide ligase (ADP-forming) (EC 6.3.4.6), encoded by CP000139_1_1492 or CP000139_1_3135.
- CO2 + H2O + ATP + Urea → 2 H+ + Phosphate + ADP + Allophanate in the cytosol. Urea carboxylase (EC 6.3.4.6), encoded by CP000139_1_1492 or CP000139_1_3135.
Subsystem: urea degradation I

- L-methylmalonyl-CoA ⇌ Succinyl-CoA in the cytosol. (R)-Methylmalonyl-CoA CoA-carbonylmutase (EC 5.4.99.2), encoded by CP000139_1_320 and CP000139_1_321.
- L-methylmalonyl-CoA ⇌ D-methylmalonyl-CoA in the cytosol. Methylmalonyl-CoA epimerase (EC 5.1.99.1), no gene assigned.
Subsystem: crotonyl-CoA/ethylmalonyl-CoA/hydroxybutyryl-CoA cycle (engineered)

- ATP + Glycerol → H+ + ADP + Glycerol-3-phosphate in the cytosol. ATP:glycerol 3-phosphotransferase (EC 2.7.1.30), encoded by CP000139_1_370.
Subsystem: glycerol degradation I

- H2O + 2 NAD + GDP-mannose ⇌ 3 H+ + 2 NADH + GDP-D-mannuronate in the cytosol. GDP-D-mannose:NAD+ 6-oxidoreductase (EC 1.1.1.132), encoded by CP000139_1_3187.
Subsystem: alginate biosynthesis II (bacterial)

- GDP-mannose → H2O + GDP-4-dehydro-D-rhamnose in the cytosol. GDP-mannose 4,6-hydro-lyase (GDP-4-dehydro-6-deoxy-D-mannose-forming) (EC 4.2.1.47), encoded by CP000139_1_2678 or CP000139_1_3974.
Subsystem: GDP-D-rhamnose biosynthesis

- GDP-mannose → H2O + GDP-4-dehydro-D-rhamnose in the cytosol. GDP-mannose 4,6-hydro-lyase (GDP-4-dehydro-6-deoxy-D-mannose-forming) (EC 4.2.1.47), encoded by CP000139_1_2678 or CP000139_1_3974.
Subsystem: GDP-6-deoxy-D-talose biosynthesis

- GDP-mannose → H2O + GDP-4-dehydro-D-rhamnose in the cytosol. GDP-mannose 4,6-hydro-lyase (GDP-4-dehydro-6-deoxy-D-mannose-forming) (EC 4.2.1.47), encoded by CP000139_1_2678 or CP000139_1_3974.
Subsystem: GDP-D-perosamine biosynthesis

- GDP-mannose → H2O + GDP-4-dehydro-D-rhamnose in the cytosol. GDP-mannose 4,6-hydro-lyase (GDP-4-dehydro-6-deoxy-D-mannose-forming) (EC 4.2.1.47), encoded by CP000139_1_2678 or CP000139_1_3974.
Subsystem: GDP-L-colitose biosynthesis